AGORA2 Escherichia coli PA31: Cholesterol metabolism
Organism: Escherichia coli PA31
4 reactions and 3 genes.

reaction | equation | compartment | EC | gene rule | PMID
DMATT: Dimethylallyltranstransferase | Dimethylallyl diphosphate + Isopentenyl diphosphate → Geranyl diphosphate + Diphosphate | cytosol | 2.5.1.1 | unknown gene and ECPA31_RS22380 and unknown gene and ECPA31_RS06205 | -
GRTT: Geranyltranstransferase | Geranyl diphosphate + Isopentenyl diphosphate → Farnesyl diphosphate + Diphosphate | cytosol | 2.5.1.10 | unknown gene and ECPA31_RS22380 and unknown gene and ECPA31_RS06205 | -
FRTT: Farnesyltranstransferase | Farnesyl diphosphate + Isopentenyl diphosphate → 2-trans,6-trans,10-trans-geranylgeranyl diphosphate(3-) + Diphosphate | cytosol | 2.5.1.29 | ECPA31_RS06205 | -
FT: Farnesyltranstransferase (Trans, Trans, Cis-Geranylgeranyl Diphosphate-Generating) | Farnesyl diphosphate + Isopentenyl diphosphate → Diphosphate + trans,trans,cis-Geranylgeranyl diphosphate | cytosol | 2.5.1.- | ECPA31_RS23605 | -